One subsystem of ST_CH8 (SizheQiu/MetaStLbCom), a genome-scale metabolic model of an organism or community that the file does not name: 5 reactions and 5 genes.
The model file names no subsystems; reactions are grouped by the subsystem or pathway that their identifiers have in BiGG, VMH, KEGG or MetaCyc, so a group may be only a fragment of its pathway.

- L Glutamate + Pyruvate => 2 Oxoglutarate + L Alanine in the cytoplasm. L-alanine transaminase (EC 2.6.1.2), encoded by CH8_1728.
- L Alanine <=> D Alanine in the cytoplasm. alanine racemase (EC 5.1.1.1), encoded by CH8_1823.
- 2 D Alanine + ATP <=> ADP + D Alanyl D alanine + H + Phosphate in the cytoplasm. D-alanine D-alanine ligase  reversible, encoded by CH8_1671.
- L Aspartate + ATP + Ammoniu => AMP + L Asparagine + H + Diphosphate in the cytoplasm. asparagine synthetase (EC 6.3.1.1, 6.3.5.4), encoded by CH8_0428.
- L Asparagine + H2O => L Aspartate + Ammoniu in the cytoplasm. L-asparaginase (EC 3.5.1.1, 3.5.1.38, 3.5.5.4), encoded by CH8_1821.

Subsystem: Alanine and Aspartate Metabolism